One subsystem of AOryzifermentans (Anna-cell/mimeco), a genome-scale metabolic model of an organism or community that the file does not name: 17 reactions and 4 genes.

1. D-fructose-1,6-bisphosphate D-glyceraldehyde-3-phosphate-lyase (glycerone-phosphate-forming), EC 4.1.2.13, 4.1.2.7
   D-fructose-1,6-bisphosphate <=> Glycerone-phosphate + Glyceraldehyde3-phosphate  (cytosol)

2. Sedoheptulose 1,7-bisphosphate D-glyceraldehyde-3-phosphate-lyase, EC 4.1.2.13, 4.1.2.7
   Sedoheptulose 1,7-bisphosphate <=> Glycerone-phosphate + D-Erythrose4-phosphate  (cytosol)

3. D-Fructose 1-phosphate D-glyceraldehyde-3-phosphate-lyase, EC 4.1.2.13, 4.1.2.7
   D-fructose-1-phosphate <=> Glycerone-phosphate + D-Glyceraldehyde  (cytosol)

4. beta-D-fructose-1,6-bisphosphate D-glyceraldehyde-3-phosphate-lyase (glycerone-phosphate-forming), EC 4.1.2.13, 4.1.2.7
   1,6-di-O-phosphonato-beta-D-fructofuranose <=> Glycerone-phosphate + Glyceraldehyde3-phosphate  (cytosol)

5. D-Fructose 6-phosphate:D-glyceraldehyde-3-phosphate glycolaldehyde transferase, EC 2.2.1.1
   D-fructose-6-phosphate + Glyceraldehyde3-phosphate <=> D-Xylulose5-phosphate + D-Erythrose4-phosphate  (cytosol)
   Genes: WP_089178333.1 or WP_089179569.1

6. D-Ribulose-5-phosphate 3-epimerase, EC 5.1.3.1
   D-Ribulose5-phosphate <=> D-Xylulose5-phosphate  (cytosol)
   Genes: WP_006116109.1

7. Sedoheptulose-7-phosphate:D-glyceraldehyde-3-phosphate glycolaldehyde transferase, EC 2.2.1.1
   Glyceraldehyde3-phosphate + Sedoheptulose7-phosphate <=> ribose-5-phosphate + D-Xylulose5-phosphate  (cytosol)
   Genes: WP_089178333.1 or WP_089179569.1

8. D-ribose-5-phosphate aldose-ketose-isomerase, EC 5.3.1.6
   ribose-5-phosphate <=> D-Ribulose5-phosphate  (cytosol)
   Genes: WP_006115829.1

9. D-ribose-5-phosphate aldose-ketose-isomerase, EC 5.3.1.6
   alpha-D-Ribose 5-phosphate <=> D-Ribulose5-phosphate  (cytosol)
   Genes: WP_006115829.1

10. sedoheptulose-7-phosphate:D-glyceraldehyde-3-phosphate glycolaldehydetransferase, EC 2.2.1.1
   ribose-5-phosphate + Aminofructose 6-phosphate <=> Sedoheptulose7-phosphate + Iminoerythrose 4-phosphate  (cytosol)
   Genes: WP_089178333.1 or WP_089179569.1

11. D-Sedoheptulose-7-phosphate:thiamin diphosphate glycolaldehydetransferase, EC 2.2.1.1
   TPP + Sedoheptulose7-phosphate <=> ribose-5-phosphate + 2-(1,2-Dihydroxyethyl)-TPP  (cytosol)
   Genes: WP_089178333.1 or WP_089179569.1

12. D-xylulose-5-phosphate:thiamin diphosphate glycolaldehydetransferase, EC 2.2.1.1
   TPP + D-Xylulose5-phosphate <=> Glyceraldehyde3-phosphate + 2-(1,2-Dihydroxyethyl)-TPP  (cytosol)
   Genes: WP_089178333.1 or WP_089179569.1

13. Sedoheptulose-7-phosphate:D-glyceraldehyde-3-phosphate glycolaldehyde transferase, EC 2.2.1.1
   Glyceraldehyde3-phosphate + Sedoheptulose7-phosphate <=> D-Xylulose5-phosphate + alpha-D-Ribose 5-phosphate  (cytosol)
   Genes: WP_089178333.1 or WP_089179569.1

14. beta-D-Fructose 6-phosphate:D-glyceraldehyde-3-phosphate glycolaldehyde transferase, EC 2.2.1.1
   Glyceraldehyde3-phosphate + 6-O-phosphonato-beta-D-fructofuranose <=> D-Xylulose5-phosphate + D-Erythrose4-phosphate  (cytosol)
   Genes: WP_089178333.1 or WP_089179569.1

15. sedoheptulose-7-phosphate:D-glyceraldehyde-3-phosphate glycolaldehydetransferase, EC 2.2.1.1
   Aminofructose 6-phosphate + alpha-D-Ribose 5-phosphate <=> Sedoheptulose7-phosphate + Iminoerythrose 4-phosphate  (cytosol)
   Genes: WP_089178333.1 or WP_089179569.1

16. D-Sedoheptulose-7-phosphate:thiamin diphosphate glycolaldehydetransferase, EC 2.2.1.1
   TPP + Sedoheptulose7-phosphate <=> 2-(1,2-Dihydroxyethyl)-TPP + alpha-D-Ribose 5-phosphate  (cytosol)
   Genes: WP_089178333.1 or WP_089179569.1

17. Ribulose Phosphate 3 Epimerase, EC 5.1.3.1
   L-ribulose-5-phosphate <=> L-Xylulose 5-phosphate  (cytosol)
   Genes: WP_006116109.1

Genes: WP_006115829.1, WP_089178333.1, WP_089179569.1, WP_006116109.1

Subsystem: pentose phosphate pathway (non-oxidative branch) II